Methane metabolism in Nitratifractor salsuginis (strain DSM 16511 / JCM 12458 / E9I37-1)
Subsystem of Path2Models BMID000000141595, a genome-scale metabolic model of Nitratifractor salsuginis (strain DSM 16511 / JCM 12458 / E9I37-1). It holds 28 reactions and 54 genes.
The model assigns no subsystems; reactions are grouped by the KEGG pathway of their KEGG reaction, so a group may be only a fragment of its pathway. Arrows are two-way because the pipeline did not curate directions.

reaction | equation | compartment | EC | gene rule | PMID
MNXR2184_i: D-fructose-1,6-bisphosphate D-glyceraldehyde-3-phosphate-lyase (glycerone-phosphate-forming) | D-fructofuranose 1,6-bisphosphate(4-) <=> D-glyceraldehyde 3-phosphate + glycerone phosphate | intracellular | 4.1.2.13 | Nitsa_0969 or Nitsa_1365 or MetaCyc_GHWN_996_MONOMER or MetaCyc_GHWN_1396_MONOMER | -
MNXR39694_i: ATP:D-fructose-6-phosphate 1-phosphotransferase | H(+) + D-fructofuranose 1,6-bisphosphate(4-) + ADP <=> ATP + beta-D-fructofuranose 6-phosphate(2-) | intracellular | 2.7.1.11 | Nitsa_1009 or Nitsa_1093 or MetaCyc_GHWN_1036_MONOMER | -
MNXR39683_i: D-Fructose-1,6-bisphosphate 1-phosphohydrolase | H2O + D-fructofuranose 1,6-bisphosphate(4-) <=> beta-D-fructofuranose 6-phosphate(2-) + phosphate | intracellular | 3.1.3.11 | Nitsa_1093 or Nitsa_1009 or MetaCyc_GHWN_1122_MONOMER | -
MNXR36673_i: D-arabino-hex-3-ulose-6-phosphate isomerase | beta-D-fructofuranose 6-phosphate(2-) <=> D-arabino-hex-3-ulose 6-phosphate(2-) | intracellular | 5.3.1.27 | Nitsa_1661 or MetaCyc_GHWN_1692_MONOMER | -
MNXR5933_i: D-arabino-hex-3-ulose-6-phosphate formaldehyde-lyase (D-ribulose-5-phosphate-forming) | D-ribulose 5-phosphate(2-) + formaldehyde <=> D-arabino-hex-3-ulose 6-phosphate(2-) | intracellular | 4.1.2.-, 4.1.2.43 | Nitsa_1660 or MetaCyc_GHWN_1691_MONOMER | -
MNXR4486_i: O-phospho-L-serine phosphohydrolase | H2O + O-phospho-L-serine <=> L-serine + phosphate | intracellular | 3.1.3.2, 3.1.3.26, 3.1.3.3, 3.1.3.8 | Nitsa_1261 or MetaCyc_GHWN_1292_MONOMER | -
MNXR2619_i: 5,10-Methylenetetrahydrofolate:glycine hydroxymethyltransferase | (6R)-5,10-methylenetetrahydrofolate + H2O + glycine <=> L-serine + (6S)-5,6,7,8-tetrahydrofolate | intracellular | 2.1.2.1 | Nitsa_1656 or MetaCyc_GHWN_1687_MONOMER | -
MNXR18595_i: 5,10-methylenetetrahydromethanopterin:glycine hydroxymethyltransferase | H2O + glycine + 5,10-methylenetetrahydromethanopterin(3-) <=> L-serine + 5,6,7,8-tetrahydromethanopterin(3-) | intracellular | 2.1.2.-, 2.1.2.1 | Nitsa_1656 | -
MNXR5465_i: L-Serine:glyoxylate aminotransferase | L-serine + glyoxylate <=> glycine + 3-hydroxypyruvate | intracellular | 2.6.1.45 | Nitsa_1656 | -
MNXR2769_i: D-Glycerate:NAD+ 2-oxidoreductase | H(+) + NADH(2-) + 3-hydroxypyruvate <=> D-glycerate + NAD(+) | intracellular | 1.1.1.26, 1.1.1.29, 1.1.1.79, 1.1.1.81 | Nitsa_0240 | -
MNXR3464_i: (S)-malate:NAD+ oxidoreductase | H(+) + NADH(2-) + oxaloacetate <=> NAD(+) + (S)-malate | intracellular | 1.1.1.299, 1.1.1.37, 1.1.1.38 | Nitsa_0356 or MetaCyc_GHWN_370_MONOMER | -
MNXR4184_i: 3-Phospho-D-glycerate:NAD+ 2-oxidoreductase | H(+) + NADH(2-) + 3-phospho-hydroxypyruvate <=> 3-phospho-D-glycerate + NAD(+) | intracellular | 1.1.1.95 | Nitsa_0332 or MetaCyc_GHWN_346_MONOMER | -
MNXR4195_i: 2-Phospho-D-glycerate 2,3-phosphomutase | 3-phospho-D-glycerate <=> 2-phospho-D-glycerate | intracellular | 5.4.2.1, 5.4.2.4 | Nitsa_0488 or Nitsa_0994 or MetaCyc_GHWN_505_MONOMER or MetaCyc_GHWN_1021_MONOMER | -
MNXR1898_i: 2-phospho-D-glycerate hydro-lyase (phosphoenolpyruvate-forming) | H2O + phosphoenolpyruvate <=> 2-phospho-D-glycerate | intracellular | 4.2.1.11 | Nitsa_0198 or Nitsa_0973 or MetaCyc_GHWN_212_MONOMER or MetaCyc_GHWN_1000_MONOMER | -
MNXR2200_i: Formate:NAD+ oxidoreductase | formate + NAD(+) <=> NADH(2-) + CO(2) | intracellular | 1.2.1.2 | Nitsa_0660 or Nitsa_0162 | -
MNXR56605_i: pyruvate:ferredoxin 2-oxidoreductase (CoA-acetylating) | H(+) + CO(2) + reduced ferredoxin + acetyl-CoA(4-) <=> CoA + oxidized ferredoxin + pyruvate | intracellular | 1.2.7.-, 1.2.7.1 | Nitsa_1747 or Nitsa_1748 or Nitsa_1749 or Nitsa_1750 or Nitsa_0970 or Nitsa_0996 or Nitsa_0997 or Nitsa_0998 or Nitsa_1000 or MetaCyc_GHWN_1787_MONOMER or MetaCyc_GHWN_1788_MONOMER | -
MNXR4414_i: ATP:pyruvate,water phosphotransferase | H2O + pyruvate + ATP <=> 2 H(+) + AMP + phosphoenolpyruvate + phosphate | intracellular | 2.7.9.2 | Nitsa_0967 or Nitsa_1913 or MetaCyc_GHWN_994_MONOMER | -
MNXR4381_i: phosphate:oxaloacetate carboxy-lyase (adding phosphate;phosphoenolpyruvate-forming) | H(+) + oxaloacetate + phosphate <=> CO(2) + H2O + phosphoenolpyruvate | intracellular | 4.1.1.31 | Nitsa_1254 | -
MNXR6148_i: formate:NADP+ oxidoreductase | formate + NADP(+) <=> CO(2) + NADPH | intracellular | 1.2.1.2, 1.2.1.43 | Nitsa_0162 or Nitsa_0660 | -
MNXR640_i: methanol:NAD+ oxidoreductase | H(+) + NADH(2-) + formaldehyde <=> methanol + NAD(+) | intracellular | 1.1.1.244 | Nitsa_0184 | -
MNXR10335_i: Methanol:oxygen oxidereductase | hydrogen peroxide + formaldehyde <=> methanol + dioxygen | intracellular | 1.1.3.13 | Nitsa_0184 | -
MNXR14745_i: methanol:ferricytochrome-c oxidoreductase | 2 H(+) + 2 ferrocytochrome c + formaldehyde <=> methanol + 2 ferricytochrome c | intracellular | 1.1.2.7 | Nitsa_0184 | -
MNXR4502_i: acetyl-CoA:phosphate acetyltransferase | CoA + acetyl phosphate(2-) <=> acetyl-CoA(4-) + phosphate | intracellular | 2.3.1.8 | Nitsa_0757 or MetaCyc_GHWN_779_MONOMER | -
MNXR453_i: Acetate:CoA ligase (AMP-forming) | diphosphate(3-) + AMP + acetyl-CoA(4-) <=> CoA + acetate + ATP | intracellular | 6.2.1.1 | Nitsa_1064 or MetaCyc_GHWN_1093_MONOMER | -
MNXR390_i: ATP:acetate phosphotransferase | acetyl phosphate(2-) + ADP <=> acetate + ATP | intracellular | 2.7.2.1, 2.7.2.15 | Nitsa_0758 or MetaCyc_GHWN_780_MONOMER | -
MNXR36055_i: Coenzyme B:coenzyme M:methanophenazine oxidoreductase | methanophenazine + coenzyme M + Coenzyme B <=> CoM-S-S-CoB(4-) + dihydromethanophenazine | intracellular | 1.8.98.1 | Nitsa_1070 | -
MNXR32268_i: 3-Phosphoserine:2-oxoglutarate aminotransferase | 2-oxoglutarate + O-phospho-L-serine <=> 3-phospho-hydroxypyruvate + L-glutamate | intracellular | 2.6.1.52 | - | -
MNXR2064_i: S-(hydroxymethyl)glutathione synthase | formaldehyde + glutathione <=> S-(hydroxymethyl)glutathione(1-) | intracellular | 4.4.1.22 | - | -

Genes: Nitsa_0969, Nitsa_1365, MetaCyc_GHWN_996_MONOMER, MetaCyc_GHWN_1396_MONOMER, Nitsa_0198, Nitsa_0973, MetaCyc_GHWN_212_MONOMER, MetaCyc_GHWN_1000_MONOMER, Nitsa_0488, Nitsa_0994, MetaCyc_GHWN_505_MONOMER, MetaCyc_GHWN_1021_MONOMER, Nitsa_1009, Nitsa_1093, MetaCyc_GHWN_1036_MONOMER, MetaCyc_GHWN_1122_MONOMER, Nitsa_1747, Nitsa_1748, Nitsa_1749, Nitsa_1750, Nitsa_0970, Nitsa_0996, Nitsa_0997, Nitsa_0998, Nitsa_1000, MetaCyc_GHWN_1787_MONOMER, MetaCyc_GHWN_1788_MONOMER, Nitsa_1064, MetaCyc_GHWN_1093_MONOMER, Nitsa_0356, MetaCyc_GHWN_370_MONOMER, Nitsa_1660, MetaCyc_GHWN_1691_MONOMER, Nitsa_1661, MetaCyc_GHWN_1692_MONOMER, Nitsa_0332, MetaCyc_GHWN_346_MONOMER, Nitsa_0240, Nitsa_1261, MetaCyc_GHWN_1292_MONOMER, Nitsa_1656, MetaCyc_GHWN_1687_MONOMER, Nitsa_0757, MetaCyc_GHWN_779_MONOMER, Nitsa_0758, MetaCyc_GHWN_780_MONOMER, Nitsa_0967, Nitsa_1913, MetaCyc_GHWN_994_MONOMER, Nitsa_0660, Nitsa_0162, Nitsa_1070, Nitsa_0184, Nitsa_1254